# De Novo Triacylglycerol Biosynthesis TG(i-20:0/i-13:0/15:0) (SMP0040392, PW041296)

Organism: Homo sapiens
Category: Metabolic

## Summary
A triglyceride (TG, triacylglycerol, TAG, or triacylglyceride) is an ester derived from glycerol and three fatty acids. Triglycerides are the main constituents of body fat in humans and other animals, as well as vegetable fat. They are also present in the blood to enable the bidirectional transference of adipose fat and blood glucose from the liver, and are a major component of human skin oils. (Wikipedia) De novo biosynthesis of triglycerides is also known as the phosphatidic acid pathway, and it is mainly associated with the liver and adipose tissue. All membrane-localized enzymes are coloured dark green in the image. First, dihydroxyacetone phosphate (or glycerone phosphate) from glycolysis is used by the cytosolic enzyme glycerol-3-phosphate dehydrogenase [NAD(+)] to synthesize sn-glycerol 3-phosphate. Second, the mitochondrial outer membrane enzyme glycerol-3-phosphate acyltransferase esterifies an acyl-group to the sn-1 position of sn-glycerol 3-phosphate to form 1-acyl-sn-glycerol 3-phosphate (lysophosphatidic acid or LPA). The next three steps are localized to the endoplasmic reticulum membrane. The enzyme 1-acyl-sn-glycerol-3-phosphate acyltransferase converts LPA into phosphatidic acid (1,2-diacyl-sn-glycerol 3-phosphate) by esterifying an acyl-group to the sn-2 position of the glycerol backbone. Next, magnesium-dependent phosphatidate phosphatase catalyzes the conversion of phosphatidic acid into diacylglycerol. Last, the enzyme diacylglycerol O-acyltransferase synthesizes triacylglycerol from diacylglycerol and a fatty acyl-CoA.

## Proteins
Glycerol-3-phosphate acyltransferase 1, mitochondrial (GPAM, Q9HCL2); Glycerol-3-phosphate dehydrogenase [NAD(+)], cytoplasmic (GPD1, P21695); 1-acyl-sn-glycerol-3-phosphate acyltransferase alpha (AGPAT1, Q99943); Diacylglycerol O-acyltransferase 1 (DGAT1, O75907); Phosphatidate phosphatase LPIN1 (LPIN1, Q14693)

## Metabolites
Coenzyme A; DG(i-20:0/i-13:0/0:0); Dihydroxyacetone phosphate; Glycerol 3-phosphate; Hydrogen Ion; Isoeicosanoyl-CoA; Isotridecanoyl-CoA; LPA(i-20:0/0:0); NAD; NADH; PA(i-20:0/i-13:0); Pentadecanoyl-CoA; Phosphate; TG(i-20:0/i-13:0/15:0); Water

## Steps
1. NADH + Dihydroxyacetone phosphate + Hydrogen Ion => NAD + Glycerol 3-phosphate; enzyme: Glycerol-3-phosphate dehydrogenase [NAD(+)], cytoplasmic (GPD1)
2. Isoeicosanoyl-CoA + Glycerol 3-phosphate => Coenzyme A + LPA(i-20:0/0:0); enzyme: Glycerol-3-phosphate acyltransferase 1, mitochondrial (GPAM)
3. LPA(i-20:0/0:0) + Isotridecanoyl-CoA => Coenzyme A + PA(i-20:0/i-13:0); enzyme: 1-acyl-sn-glycerol-3-phosphate acyltransferase alpha (AGPAT1)
4. PA(i-20:0/i-13:0) + Water => DG(i-20:0/i-13:0/0:0) + Phosphate; enzyme: Phosphatidate phosphatase LPIN1 (LPIN1)
5. Pentadecanoyl-CoA + DG(i-20:0/i-13:0/0:0) => Coenzyme A + TG(i-20:0/i-13:0/15:0); enzyme: Diacylglycerol O-acyltransferase 1 (DGAT1)

## Linked pathways
Glycolysis via Dihydroxyacetone phosphate

## References
PMID 18238778, PMID 21873652, PMID 16214399, PMID 8944226, PMID 24549054, PMID 7772607, PMID 14702039, PMID 17974005